One subsystem of lane122s000540_bin.1.p (franciscozorrilla/soil_auxo), a genome-scale metabolic model of an organism or community that the file does not name: 13 reactions and 10 genes.
The model file names no subsystems; reactions are grouped by the subsystem or pathway that their identifiers have in BiGG, VMH, KEGG or MetaCyc, so a group may be only a fragment of its pathway.

1. Benzaldehyde dehydrogenase, EC 1.2.1.28, 1.2.1.29
   Benzaldehyde + H2O + Nicotinamide adenine dinucleotide ⇌ Benzoate + 2 H+ + Nicotinamide adenine dinucleotide - reduced  (cytosol)
   Genes: NODE_26_length_89655_cov_14_915001_46

2. Benzoate CoA ligase, EC 6.2.1.25
   ATP + Benzoate + Coenzyme A + 4 H+ → AMP + Benzoyl-CoA + Diphosphate  (cytosol)
   Genes: NODE_8_length_166013_cov_15_751693_24

3. Benzoylsuccinyl-CoA thiolase
   Coenzyme A + 4 H+ + O-Succinylbenzoyl-CoA ⇌ Benzoyl-CoA + Succinyl-CoA  (cytosol)
   Genes: NODE_3_length_236064_cov_15_138711_94

4. Succinyl:benzoate CoA transferase
   Benzoate + 4 H+ + Succinyl-CoA ⇌ Benzoyl-CoA + Succinate  (cytosol)
   Genes: NODE_24_length_94849_cov_14_996529_23

5. Benzylsuccinate CoA-transferase, EC 2.8.3.15
   Benzylsuccinate + Succinyl-CoA ⇌ Benzylsuccinyl-CoA + Succinate  (cytosol)
   Genes: NODE_40_length_63422_cov_16_964670_33 and NODE_40_length_63422_cov_16_964670_34

6. Benzylsuccinyl-CoA dehydrogenase
   Benzylsuccinyl-CoA + Flavin adenine dinucleotide oxidized ⇌ Flavin adenine dinucleotide reduced + E-Phenylitaconyl-CoA  (cytosol)
   Genes: NODE_27_length_89393_cov_15_861134_22

7. Phenylitaconyl-CoA hydratase, EC 4.2.1.-
   H2O + E-Phenylitaconyl-CoA ⇌ (Hydroxymethylphenyl)succinyl-CoA  (cytosol)
   Genes: NODE_3_length_236064_cov_15_138711_92

8. 2-[hydroxy(phenyl)methyl]-succinyl-CoA dehydrogenase
   (Hydroxymethylphenyl)succinyl-CoA + Nicotinamide adenine dinucleotide ⇌ H+ + Nicotinamide adenine dinucleotide - reduced + O-Succinylbenzoyl-CoA  (cytosol)
   Genes: NODE_3_length_236064_cov_15_138711_93

9. Succinyl:4-hydroxybenzoate CoA transferase
   4-Hydroxybenzoate + Succinyl-CoA ⇌ 4 hydroxybenoyl CoA + Succinate  (cytosol)
   Genes: NODE_24_length_94849_cov_14_996529_23

10. Benzylsuccinate synthase, EC 4.1.99.11
   Fumarate + Toluene ⇌ Benzylsuccinate  (cytosol)

11. P-cresol methylhydroxylase / 4-hydroxybenzyl alcohol dehydrogenase(membrane bound, enzyme)
   4-Hydroxy-benzyl alcohol [periplasm] + Menaquinone 8 [cytosol] → 4-Hydroxybenzaldehyde [periplasm] + Menaquinol 8 [cytosol]
   Genes: NODE_89_length_23859_cov_15_674964_21

12. 4-hydroxybenzaldehyde dehydrogenase, EC 1.2.1.28, 1.2.1.64
   4-Hydroxybenzaldehyde + H2O + Nicotinamide adenine dinucleotide ⇌ 4-Hydroxybenzoate + 2 H+ + Nicotinamide adenine dinucleotide - reduced  (cytosol)
   Genes: NODE_26_length_89655_cov_14_915001_46

13. 4-hydroxybenzoate--coenzyme A ligase, EC 6.2.1.27
   4-Hydroxybenzoate + ATP + Coenzyme A → 4 hydroxybenoyl CoA + AMP + Diphosphate  (cytosol)
   Genes: NODE_8_length_166013_cov_15_751693_24

Genes: NODE_8_length_166013_cov_15_751693_24, NODE_3_length_236064_cov_15_138711_94, NODE_26_length_89655_cov_14_915001_46, NODE_27_length_89393_cov_15_861134_22, NODE_40_length_63422_cov_16_964670_33, NODE_40_length_63422_cov_16_964670_34, NODE_3_length_236064_cov_15_138711_93, NODE_89_length_23859_cov_15_674964_21, NODE_3_length_236064_cov_15_138711_92, NODE_24_length_94849_cov_14_996529_23

Subsystem: Aromatic Compound degradation